Carbohydrates and related molecules in Pantoea agglomerans C410P1
Subsystem of EMBL GEMs Pantoea agglomerans C410P1, a genome-scale metabolic model of Pantoea agglomerans C410P1. It holds 7 reactions and 3 genes.
The model file names no subsystems; reactions are grouped by the subsystem or pathway that their identifiers have in BiGG, VMH, KEGG or MetaCyc, so a group may be only a fragment of its pathway.

reaction | equation | compartment | EC | gene rule | PMID
Aldehyde dehydrogenase  propanal  NAD | H2O + Nicotinamide adenine dinucleotide + Propanal => 2 H+ + Nicotinamide adenine dinucleotide - reduced + Propionate (n-C3:0) | cytosol | - | WP_031591249.1 | -
Aldehyde dehydrogenase  aminoacetaldehyde  NAD | H2O + Nicotinamide adenine dinucleotide + Aminoacetaldehyde => Glycine + H+ + Nicotinamide adenine dinucleotide - reduced | cytosol | - | WP_031591249.1 | -
Aldehyde dehydrogenase  hexanal  NAD | H2O + Nicotinamide adenine dinucleotide + Hexanal => 2 H+ + Hexanoate (n-C6:0) + Nicotinamide adenine dinucleotide - reduced | cytosol | 1.2.1.3, 1.2.1.36, 1.2.1.48 | WP_031591249.1 | -
Beta glucosidase  cellobiose | H2O + Cellobiose => 2 D-Glucose | extracellular space | 3.2.1.21, 3.2.1.74 | WP_064702879.1 | -
Beta glucosidase  methyl alpha D glucoside | H2O + Alpha Methyl D glucoside => D-Glucose + Methanol | extracellular space | 3.2.1.21 | WP_064702879.1 | -
Beta glucosidase | H2O + Beta Methylglucoside => D-Glucose + Methanol | extracellular space | 3.2.1.21 | WP_064702879.1 | -
FORAMD | H2O + Formamide => Formate + Ammonium | cytosol | 3.5.1.49 | WP_069025854.1 | -

Genes: WP_031591249.1, WP_064702879.1, WP_069025854.1